PC (cumbof/muODE): L-asparagine degradation I
Organism: an organism or community that the file does not name
4 reactions and 1 gene.

reaction | equation | compartment | EC | gene rule | PMID
rxn00189_c0: L-Glutamine amidohydrolase | H2O + L-Glutamine → L-Glutamate + NH3 | cytosol | 3.5.1.38, 3.5.1.2 | CP102288_1_990 | -
rxn00342_c0: L-Asparagine amidohydrolase | H2O + L-Asparagine → NH3 + L-Aspartate | cytosol | 3.5.1.38, 3.5.1.2 | CP102288_1_990 | -
rxn00347_c0: L-Aspartate ammonia-lyase | L-Aspartate → NH3 + Fumarate | cytosol | 3.5.1.38, 3.5.1.2 | CP102288_1_990 | -
rxn01153_c0: D-Glutamine amidohydrolase | H2O + D-Glutamine → NH3 + D-Glutamate | cytosol | 3.5.1.38, 3.5.1.2 | CP102288_1_990 | -